# Other glycan degradation - Clostridium perfringens 13
KEGG pathway cpe00511
Organism: Clostridium perfringens 13 (Prokaryotes > Bacteria > Clostridia > Clostridium)
Projected from a reference pathway through KEGG orthologs, so not all of it need apply to this organism.
Class: Metabolism > Glycan biosynthesis and metabolism

## Genes
  CPE0324: probable glycosyl hydrolase [K01206; EC 3.2.1.51]
  CPE0553: exo-alpha-sialidase [K01186; EC 3.2.1.18]
  CPE0725: exo-alpha-sialidase [K01186; EC 3.2.1.18]
  CPE0771: beta-galactosidase [K01190; EC 3.2.1.23]
  CPE0831: beta-galactosidase [K01190; EC 3.2.1.23]
  CPE0856: alpha-mannosidase [K01191; EC 3.2.1.24]
  CPE1266: beta-galactosidase [K01190; EC 3.2.1.23]
  CPE1364: conserved hypothetical protein [K12373; EC 3.2.1.52]
  CPE1875: conserved hypothetical protein [K15923; EC 3.2.1.51]
  CPE1876: conserved hypothetical protein [K01206; EC 3.2.1.51]
  CPE2080: alpha-mannosidase [K01191; EC 3.2.1.24]
